De Novo Triacylglycerol Biosynthesis TG(22:0/20:3(5Z,8Z,11Z)/22:2(13Z,16Z)) (PW154986)

Organism: Bos taurus
Category: Metabolic
Propagated by homology from PW020630

Summary
A triglyceride (TG, triacylglycerol, TAG, or triacylglyceride) is an ester derived from glycerol and three fatty acids. Triglycerides are the main constituents of body fat in humans and other animals, as well as vegetable fat. They are also present in the blood to enable the bidirectional transference of adipose fat and blood glucose from the liver, and are a major component of human skin oils. (Wikipedia) De novo biosynthesis of triglycerides is also known as the phosphatidic acid pathway, and it is mainly associated with the liver and adipose tissue. All membrane-localized enzymes are coloured dark green in the image. First, dihydroxyacetone phosphate (or glycerone phosphate) from glycolysis is used by the cytosolic enzyme glycerol-3-phosphate dehydrogenase [NAD(+)] to synthesize sn-glycerol 3-phosphate. Second, the mitochondrial outer membrane enzyme glycerol-3-phosphate acyltransferase esterifies an acyl-group to the sn-1 position of sn-glycerol 3-phosphate to form 1-acyl-sn-glycerol 3-phosphate (lysophosphatidic acid or LPA). The next three steps are localized to the endoplasmic reticulum membrane. The enzyme 1-acyl-sn-glycerol-3-phosphate acyltransferase converts LPA into phosphatidic acid (1,2-diacyl-sn-glycerol 3-phosphate) by esterifying an acyl-group to the sn-2 position of the glycerol backbone. Next, magnesium-dependent phosphatidate phosphatase catalyzes the conversion of phosphatidic acid into diacylglycerol. Last, the enzyme diacylglycerol O-acyltransferase synthesizes triacylglycerol from diacylglycerol and a fatty acyl-CoA.

Proteins
Glycerol-3-phosphate dehydrogenase [NAD(+)], cytoplasmic (GPD1, Q5EA88)

Metabolites
Coenzyme A; DG(22:0/20:3(5Z,8Z,11Z)/0:0); Dihydroxyacetone phosphate; Docosadienoyl-CoA; Docosanoyl-CoA; Glycerol 3-phosphate; Hydrogen Ion; LysoPA(22:0/0:0); Meadoyl-CoA; NAD; NADH; PA(22:0/20:3(5Z,8Z,11Z)); Phosphate; TG(22:0/20:3(5Z,8Z,11Z)/22:2(13Z,16Z)); Water

Reactions among these elements
1. Dihydroxyacetone phosphate + NADH => Glycerol 3-phosphate + NAD; catalysed by Glycerol-3-phosphate dehydrogenase [NAD(+)], cytoplasmic (GPD1)
2. Docosanoyl-CoA + Glycerol 3-phosphate => Coenzyme A + LysoPA(22:0/0:0); catalysed by Glycerol-3-phosphate acyltransferase (GNPAT)
3. LysoPA(22:0/0:0) + Meadoyl-CoA => Coenzyme A + PA(22:0/20:3(5Z,8Z,11Z)); catalysed by 1-Acyl-sn-glycerol-3-phosphate acyltransferase
4. PA(22:0/20:3(5Z,8Z,11Z)) + Water => DG(22:0/20:3(5Z,8Z,11Z)/0:0) + Phosphate; catalysed by Phosphatidate phosphatase
5. DG(22:0/20:3(5Z,8Z,11Z)/0:0) + Docosadienoyl-CoA => TG(22:0/20:3(5Z,8Z,11Z)/22:2(13Z,16Z)) + Coenzyme A; catalysed by Diacylglycerol O-acyltransferase